Metabolic pathways - Mycetohabitans rhizoxinica (part 3 of 7)
KEGG pathway brh01100
Organism: Mycetohabitans rhizoxinica (Prokaryotes > Bacteria > Betaproteobacteria > Mycetohabitans)
Derived from the reference map by orthology, which does not show that the pathway is active here.

Pyrimidine ribonucleotide biosynthesis, UMP => UDP/UTP,CDP/CTP (module M00052, complete in this genome):
2) UDP <=> UTP. ATP + UDP <=> ADP + UTP (R00156, EC 2.7.4.6). Catalysed by nucleoside-diphosphate kinase: RBRH_03736.
3) UTP <=> CTP. ATP + UTP + Ammonia <=> ADP + Orthophosphate + CTP (R00571, EC 6.3.4.2). Catalysed by CTP synthase: RBRH_03845. Alternatively: ATP + UTP + L-Glutamine + H2O <=> ADP + Orthophosphate + CTP + L-Glutamate (R00573, EC 6.3.4.2). Catalysed by CTP synthase: RBRH_03845.
4) CTP <=> CDP. ATP + CDP <=> ADP + CTP (R00570, EC 2.7.4.6). Catalysed by nucleoside-diphosphate kinase: RBRH_03736.

ADP-LDmanHep biosynthesis, sedoheptulose-7P => ADP-LDmanHep (module M00064, complete in this genome):
1) Sedoheptulose 7-phosphate <=> D-glycero-beta-D-manno-Heptose 7-phosphate (R05645, EC 5.3.1.28). Catalysed by D-sedoheptulose 7-phosphate isomerase: RBRH_03060.
2) D-glycero-beta-D-manno-Heptose 7-phosphate <=> D-glycero-beta-D-manno-Heptose 1,7-bisphosphate. ATP + D-glycero-beta-D-manno-Heptose 7-phosphate <=> ADP + D-glycero-beta-D-manno-Heptose 1,7-bisphosphate (R05646, EC 2.7.1.167). Catalysed by D-glycero-beta-D-manno-heptose-7-phosphate kinase: RBRH_01722.
3) D-glycero-beta-D-manno-Heptose 1,7-bisphosphate <=> D-glycero-beta-D-manno-Heptose 1-phosphate. D-glycero-beta-D-manno-Heptose 1,7-bisphosphate + H2O <=> D-glycero-beta-D-manno-Heptose 1-phosphate + Orthophosphate (R05647, EC 3.1.3.82). Catalysed by D-glycero-D-manno-heptose 1,7-bisphosphate phosphatase: RBRH_01951, RBRH_02012.
4) D-glycero-beta-D-manno-Heptose 1-phosphate <=> ADP-D-glycero-beta-D-manno-heptose. ATP + D-glycero-beta-D-manno-Heptose 1-phosphate <=> Diphosphate + ADP-D-glycero-beta-D-manno-heptose (R05644, EC 2.7.7.70). Catalysed by D-glycero-beta-D-manno-heptose 1-phosphate adenylyltransferase: RBRH_02228.
5) ADP-D-glycero-beta-D-manno-heptose <=> ADP-L-glycero-beta-D-manno-heptose (R05176, EC 5.1.3.20). Catalysed by ADP-L-glycero-D-manno-heptose 6-epimerase: RBRH_01723.

NAD biosynthesis, aspartate => quinolinate => NAD (module M00115, complete in this genome):
1) L-Aspartate <=> Iminoaspartate. L-Aspartate + Oxygen <=> Iminoaspartate + Hydrogen peroxide (R00481, EC 1.4.3.16). Catalysed by L-aspartate oxidase: RBRH_00926.
2) Iminoaspartate <=> Quinolinate. Quinolinate + 2 H2O + Orthophosphate <=> Iminoaspartate + Glycerone phosphate (R04292, EC 2.5.1.72). Catalysed by quinolinate synthase: RBRH_00928.
3) Quinolinate <=> Nicotinate D-ribonucleotide. Nicotinate D-ribonucleotide + Diphosphate + CO2 <=> Quinolinate + 5-Phospho-alpha-D-ribose 1-diphosphate (R03348, EC 2.4.2.19). Catalysed by nicotinate-nucleotide pyrophosphorylase (carboxylating): RBRH_00927.
4) Nicotinate D-ribonucleotide <=> Deamino-NAD+. ATP + Nicotinate D-ribonucleotide <=> Diphosphate + Deamino-NAD+ (R03005, EC 2.7.7.18). Catalysed by nicotinate-nucleotide adenylyltransferase: RBRH_02485.
5) Deamino-NAD+ <=> NAD+. ATP + Deamino-NAD+ + L-Glutamine + H2O <=> AMP + Diphosphate + NAD+ + L-Glutamate (R00257, EC 6.3.5.1). Catalysed by NAD+ synthase (glutamine-hydrolysing): RBRH_01038.

Pantothenate biosynthesis, valine/L-aspartate => pantothenate (module M00119, complete in this genome):
1) L-Valine <=> 3-Methyl-2-oxobutanoic acid. Reaction R01214 (RBRH_01318), as in step 5 of module M00019.
2) 3-Methyl-2-oxobutanoic acid <=> 2-Dehydropantoate. 5,10-Methylenetetrahydrofolate + 3-Methyl-2-oxobutanoic acid + H2O <=> Tetrahydrofolate + 2-Dehydropantoate (R01226, EC 2.1.2.11). Catalysed by 3-methyl-2-oxobutanoate hydroxymethyltransferase: RBRH_01640.
3) 2-Dehydropantoate <=> (R)-Pantoate. (R)-Pantoate + NADP+ <=> 2-Dehydropantoate + NADPH + H+ (R02472, EC 1.1.1.169). Catalysed by 2-dehydropantoate 2-reductase: RBRH_02852.
4) New starting compound: L-Aspartate <=> beta-Alanine. L-Aspartate <=> beta-Alanine + CO2 (R00489, EC 4.1.1.11). Catalysed by aspartate 1-decarboxylase: RBRH_03134.
5) (R)-Pantoate + beta-Alanine <=> Pantothenate. ATP + (R)-Pantoate + beta-Alanine <=> AMP + Diphosphate + Pantothenate (R02473, EC 6.3.2.1). Catalysed by pantoate--beta-alanine ligase: RBRH_03133.

Coenzyme A biosynthesis, pantothenate => CoA (module M00120, complete in this genome):
1) Pantothenate <=> D-4'-Phosphopantothenate. ATP + Pantothenate <=> ADP + D-4'-Phosphopantothenate (R03018, EC 2.7.1.33). Catalysed by type III pantothenate kinase: RBRH_02227.
2) D-4'-Phosphopantothenate <=> (R)-4'-Phosphopantothenoyl-L-cysteine. CTP + D-4'-Phosphopantothenate + L-Cysteine <=> CMP + Diphosphate + (R)-4'-Phosphopantothenoyl-L-cysteine (R04231, EC 6.3.2.5). Catalysed by phosphopantothenoylcysteine decarboxylase / phosphopantothenate---cysteine ligase: RBRH_00938.
3) (R)-4'-Phosphopantothenoyl-L-cysteine <=> Pantetheine 4'-phosphate. (R)-4'-Phosphopantothenoyl-L-cysteine <=> Pantetheine 4'-phosphate + CO2 (R03269, EC 4.1.1.36). Catalysed by phosphopantothenoylcysteine decarboxylase / phosphopantothenate---cysteine ligase: RBRH_00938.
4) Pantetheine 4'-phosphate <=> Dephospho-CoA. ATP + Pantetheine 4'-phosphate <=> Diphosphate + Dephospho-CoA (R03035, EC 2.7.7.3). Catalysed by pantetheine-phosphate adenylyltransferase: RBRH_02154.
5) Dephospho-CoA <=> CoA. ATP + Dephospho-CoA <=> ADP + CoA (R00130, EC 2.7.1.24). Catalysed by dephospho-CoA kinase: RBRH_03241.

Homoprotocatechuate degradation, homoprotocatechuate => 2-oxohept-3-enedioate (module M00533, complete in this genome):
1) 3,4-Dihydroxyphenylacetate <=> 2-Hydroxy-5-carboxymethylmuconate semialdehyde. 3,4-Dihydroxyphenylacetate + Oxygen <=> 2-Hydroxy-5-carboxymethylmuconate semialdehyde (R03303, EC 1.13.11.15). Catalysed by 3,4-dihydroxyphenylacetate 2,3-dioxygenase: RBRH_00357.
2) 2-Hydroxy-5-carboxymethylmuconate semialdehyde <=> 5-Carboxymethyl-2-hydroxymuconate. 2-Hydroxy-5-carboxymethylmuconate semialdehyde + NAD+ + H2O <=> 5-Carboxymethyl-2-hydroxymuconate + NADH + H+ (R04418, EC 1.2.1.60). Catalysed by 5-carboxymethyl-2-hydroxymuconic-semialdehyde dehydrogenase: RBRH_00356.
3) 5-Carboxymethyl-2-hydroxymuconate <=> 5-Carboxy-2-oxohept-3-enedioate (R04379, EC 5.3.3.10). Catalysed by 5-carboxymethyl-2-hydroxymuconate isomerase: RBRH_00358.
4) 5-Carboxy-2-oxohept-3-enedioate <=> 2-Hydroxyhepta-2,4-dienedioate. 5-Carboxy-2-oxohept-3-enedioate <=> 2-Hydroxyhepta-2,4-dienedioate + CO2 (R04380, EC 4.1.1.68). Catalysed by 5-oxopent-3-ene-1,2,5-tricarboxylate decarboxylase / 2-hydroxyhepta-2,4-diene-1,7-dioate isomerase: RBRH_00354, RBRH_00355.
5) 2-Hydroxyhepta-2,4-dienedioate <=> 2-Oxohept-3-enedioate. 2-Oxohept-3-enedioate <=> 2-Hydroxyhepta-2,4-dienedioate (R04134, EC 5.3.3.-). Catalysed by 5-oxopent-3-ene-1,2,5-tricarboxylate decarboxylase / 2-hydroxyhepta-2,4-diene-1,7-dioate isomerase: RBRH_00354, RBRH_00355.

Adenine ribonucleotide biosynthesis, IMP => ADP,ATP (module M00049, complete in this genome):
1) IMP <=> N6-(1,2-Dicarboxyethyl)-AMP. GTP + IMP + L-Aspartate <=> GDP + Orthophosphate + N6-(1,2-Dicarboxyethyl)-AMP (R01135, EC 6.3.4.4). Catalysed by adenylosuccinate synthase: RBRH_03721.
2) N6-(1,2-Dicarboxyethyl)-AMP <=> AMP. N6-(1,2-Dicarboxyethyl)-AMP <=> Fumarate + AMP (R01083, EC 4.3.2.2). Catalysed by adenylosuccinate lyase: RBRH_01681.
3) AMP <=> ADP. ATP + AMP <=> 2 ADP (R00127, EC 2.7.4.3). Catalysed by adenylate kinase: RBRH_03279.
4) ADP <=> ATP. ATP + NDP <=> ADP + Nucleoside triphosphate (R00331, EC 2.7.4.6). Catalysed by nucleoside-diphosphate kinase: RBRH_03736.

CMP-KDO biosynthesis, ribulose-5P => CMP-KDO (module M00063, complete in this genome):
1) D-Ribulose 5-phosphate <=> D-Arabinose 5-phosphate. D-Arabinose 5-phosphate <=> D-Ribulose 5-phosphate (R01530, EC 5.3.1.13). Catalysed by arabinose-5-phosphate isomerase: RBRH_02131.
2) D-Arabinose 5-phosphate <=> 3-Deoxy-D-manno-octulosonate 8-phosphate. 3-Deoxy-D-manno-octulosonate 8-phosphate + Orthophosphate <=> Phosphoenolpyruvate + D-Arabinose 5-phosphate + H2O (R03254, EC 2.5.1.55). Catalysed by 2-dehydro-3-deoxyphosphooctonate aldolase (KDO 8-P synthase): RBRH_03846.
3) 3-Deoxy-D-manno-octulosonate 8-phosphate <=> 3-Deoxy-D-manno-octulosonate. 3-Deoxy-D-manno-octulosonate 8-phosphate + H2O <=> 3-Deoxy-D-manno-octulosonate + Orthophosphate (R03350, EC 3.1.3.45). Catalysed by 3-deoxy-D-manno-octulosonate 8-phosphate phosphatase (KDO 8-P phosphatase): RBRH_02132.
4) 3-Deoxy-D-manno-octulosonate <=> CMP-3-deoxy-D-manno-octulosonate. CTP + 3-Deoxy-D-manno-octulosonate <=> Diphosphate + CMP-3-deoxy-D-manno-octulosonate (R03351, EC 2.7.7.38). Catalysed by 3-deoxy-manno-octulosonate cytidylyltransferase (CMP-KDO synthetase): RBRH_03278.

Entner-Doudoroff pathway, glucose-6P => glyceraldehyde-3P + pyruvate (module M00008, complete in this genome):
1) beta-D-Glucose 6-phosphate <=> D-Glucono-1,5-lactone 6-phosphate. Reaction R02736 (RBRH_01408, RBRH_03664), as in step 1 of module M00004.
2) D-Glucono-1,5-lactone 6-phosphate <=> 6-Phospho-D-gluconate. Reaction R02035 (RBRH_02459), as in step 2 of module M00004.
3) 6-Phospho-D-gluconate <=> 2-Dehydro-3-deoxy-6-phospho-D-gluconate. 6-Phospho-D-gluconate <=> 2-Dehydro-3-deoxy-6-phospho-D-gluconate + H2O (R02036, EC 4.2.1.12). Catalysed by phosphogluconate dehydratase: RBRH_03174.
4) 2-Dehydro-3-deoxy-6-phospho-D-gluconate <=> D-Glyceraldehyde 3-phosphate + Pyruvate (R05605, EC 4.1.2.14). Catalysed by 2-dehydro-3-deoxyphosphogluconate aldolase / (4S)-4-hydroxy-2-oxoglutarate aldolase: RBRH_03173.

Glycine cleavage system (module M00621, complete in this genome):
1) Glycine + Lipoylprotein <=> [Protein]-S8-aminomethyldihydrolipoyllysine + CO2 (R03425, EC 1.4.4.2). Catalysed by glycine cleavage system P protein (glycine dehydrogenase): RBRH_00844.
2) [Protein]-S8-aminomethyldihydrolipoyllysine + Tetrahydrofolate <=> Dihydrolipoylprotein + 5,10-Methylenetetrahydrofolate + Ammonia (R04125, EC 2.1.2.10). Catalysed by glycine cleavage system T protein (aminomethyltransferase): RBRH_00846.
3) Dihydrolipoylprotein <=> Lipoylprotein. Dihydrolipoylprotein + NAD+ <=> Lipoylprotein + NADH + H+ (R03815, EC 1.8.1.4). Catalysed by dihydrolipoyl dehydrogenase: RBRH_03621, RBRH_03818.
4) From the substrate of step 2: Glycine + Tetrahydrofolate <=> Ammonia + 5,10-Methylenetetrahydrofolate. Glycine + Tetrahydrofolate + NAD+ <=> 5,10-Methylenetetrahydrofolate + Ammonia + CO2 + NADH + H+ (R01221, EC 1.4.1.27). Catalysed by glycine cleavage system P protein (glycine dehydrogenase): RBRH_00844; dihydrolipoyl dehydrogenase: RBRH_03621, RBRH_03818; glycine cleavage system T protein (aminomethyltransferase): RBRH_00846; glycine cleavage system H protein: RBRH_00845.

Leucine biosynthesis, 2-oxoisovalerate => 2-oxoisocaproate (module M00432, complete in this genome):
1) 3-Methyl-2-oxobutanoic acid + Acetyl-CoA <=> alpha-Isopropylmalate. alpha-Isopropylmalate + CoA <=> Acetyl-CoA + 3-Methyl-2-oxobutanoic acid + H2O (R01213, EC 2.3.3.13). Catalysed by 2-isopropylmalate synthase: RBRH_00196, RBRH_02514.
2) alpha-Isopropylmalate => (2R,3S)-3-Isopropylmalate. alpha-Isopropylmalate <=> 2-Isopropylmaleate + H2O (R03968, EC 4.2.1.33). Catalysed by 3-isopropylmalate/(R)-2-methylmalate dehydratase large subunit: RBRH_00176; 3-isopropylmalate/(R)-2-methylmalate dehydratase small subunit: RBRH_00178. Then: (2R,3S)-3-Isopropylmalate <=> 2-Isopropylmaleate + H2O (R04001, EC 4.2.1.33). Catalysed by 3-isopropylmalate/(R)-2-methylmalate dehydratase large subunit: RBRH_00176; 3-isopropylmalate/(R)-2-methylmalate dehydratase small subunit: RBRH_00178.
3) (2R,3S)-3-Isopropylmalate <=> 4-Methyl-2-oxopentanoate. (2R,3S)-3-Isopropylmalate + NAD+ <=> (2S)-2-Isopropyl-3-oxosuccinate + NADH + H+ (R04426, EC 1.1.1.85). Catalysed by 3-isopropylmalate dehydrogenase: RBRH_00179. Then: 4-Methyl-2-oxopentanoate + CO2 <=> (2S)-2-Isopropyl-3-oxosuccinate (R01652). Non-enzymatic.

Fatty acid biosynthesis, initiation (module M00082, complete in this genome):
1) Acetyl-CoA <=> Malonyl-CoA. ATP + Acetyl-CoA + HCO3- <=> ADP + Orthophosphate + Malonyl-CoA (R00742, EC 6.4.1.2). Catalysed by acetyl-CoA carboxylase, biotin carboxylase subunit: RBRH_03209; acetyl-CoA carboxylase carboxyl transferase subunit alpha: RBRH_03958; acetyl-CoA carboxylase carboxyl transferase subunit beta: RBRH_00188; acetyl-CoA carboxylase biotin carboxyl carrier protein: RBRH_03208.
2) Malonyl-CoA <=> Malonyl-[acyl-carrier protein]. Malonyl-CoA + Acyl-carrier protein <=> CoA + Malonyl-[acyl-carrier protein] (R01626, EC 2.3.1.39). Catalysed by [acyl-carrier-protein] S-malonyltransferase: RBRH_02616.
3) From the substrate of step 1: Acetyl-CoA <=> Acetyl-[acyl-carrier protein]. Reaction R01624. No gene is listed for this step.
4) Acetyl-[acyl-carrier protein] + Malonyl-[acyl-carrier protein] <=> Acetoacetyl-[acp]. Reaction R04355 (RBRH_02619), as in step 1 of module M00083.
  Alternative to steps 3-4: Acetyl-CoA + Malonyl-[acyl-carrier protein] <=> Acetoacetyl-[acp]. Acetyl-CoA + Malonyl-[acyl-carrier protein] <=> Acetoacetyl-[acp] + CoA + CO2 (R10707, EC 2.3.1.180). Catalysed by 3-oxoacyl-[acyl-carrier-protein] synthase III: RBRH_01920, RBRH_02615.

dTDP-L-Rha biosynthesis, Glc-1P => dTDP-L-Rha (module M00793, complete in this genome):
1) D-Glucose 1-phosphate <=> dTDP-glucose. dTTP + D-Glucose 1-phosphate <=> Diphosphate + dTDP-glucose (R02328, EC 2.7.7.24). Catalysed by glucose-1-phosphate thymidylyltransferase: rmlA (RBRH_01471).
2) dTDP-glucose <=> dTDP-4-oxo-6-deoxy-D-glucose. dTDP-glucose <=> dTDP-4-oxo-6-deoxy-D-glucose + H2O (R06513, EC 4.2.1.46). Catalysed by dTDP-glucose 4,6-dehydratase: rmlB (RBRH_01472).
3) dTDP-4-oxo-6-deoxy-D-glucose <=> dTDP-4-dehydro-beta-L-rhamnose (R06514, EC 5.1.3.13). Catalysed by dTDP-4-dehydrorhamnose 3,5-epimerase: rmlC (RBRH_01470).
4) dTDP-4-dehydro-beta-L-rhamnose <=> dTDP-L-rhamnose. dTDP-L-rhamnose + NADP+ <=> dTDP-4-dehydro-beta-L-rhamnose + NADPH + H+ (R02777, EC 1.1.1.133). Catalysed by dTDP-4-dehydrorhamnose reductase: rmlD (RBRH_01469).

Lipoic acid biosynthesis, plants and bacteria, octanoyl-ACP => dihydrolipoyl-E2/H (module M00881, complete in this genome):
1) Octanoyl-[acp] <=> [Lipoyl-carrier protein E2]-N6-octanoyl-L-lysine. Octanoyl-[acp] + Lipoyl-carrier protein E2 <=> [Lipoyl-carrier protein E2]-N6-octanoyl-L-lysine + Acyl-carrier protein (R12427, EC 2.3.1.181). Catalysed by lipoyl(octanoyl) transferase: RBRH_02214, RBRH_04085.
2) [Lipoyl-carrier protein E2]-N6-octanoyl-L-lysine <=> Enzyme N6-(dihydrolipoyl)lysine. [Lipoyl-carrier protein E2]-N6-octanoyl-L-lysine + [Fe-S] cluster scaffold protein carrying a [4Fe-4S]2+ cluster + 2 S-Adenosyl-L-methionine + 2 Reduced [2Fe-2S] ferredoxin + 8 H+ <=> Enzyme N6-(dihydrolipoyl)lysine + [Fe-S] cluster scaffold protein + 2 Hydrogen sulfide + 4 Fe2+ + 2 L-Methionine + 2 5'-Deoxyadenosine + 2 Oxidized [2Fe-2S] ferredoxin (R12423, EC 2.8.1.8). Catalysed by lipoyl synthase: RBRH_02213, RBRH_03512.
3) From the substrate of step 1: Octanoyl-[acp] <=> [Glycine cleavage system H]-N6-octanoyl-L-lysine. Octanoyl-[acp] + Glycine cleavage system H <=> [Glycine cleavage system H]-N6-octanoyl-L-lysine + Acyl-carrier protein (R12428, EC 2.3.1.181). Catalysed by lipoyl(octanoyl) transferase: RBRH_02214, RBRH_04085.
4) [Glycine cleavage system H]-N6-octanoyl-L-lysine <=> Dihydrolipoylprotein. [Glycine cleavage system H]-N6-octanoyl-L-lysine + [Fe-S] cluster scaffold protein carrying a [4Fe-4S]2+ cluster + 2 S-Adenosyl-L-methionine + 2 Reduced [2Fe-2S] ferredoxin + 8 H+ <=> Dihydrolipoylprotein + [Fe-S] cluster scaffold protein + 2 Hydrogen sulfide + 4 Fe2+ + 2 L-Methionine + 2 5'-Deoxyadenosine + 2 Oxidized [2Fe-2S] ferredoxin (R12424, EC 2.8.1.8). Catalysed by lipoyl synthase: RBRH_02213, RBRH_03512.

Serine biosynthesis, glycerate-3P => serine (module M00020, complete in this genome):
1) 3-Phospho-D-glycerate <=> 3-Phosphonooxypyruvate. 3-Phospho-D-glycerate + NAD+ <=> 3-Phosphonooxypyruvate + NADH + H+ (R01513, EC 1.1.1.95). Catalysed by D-3-phosphoglycerate dehydrogenase / 2-oxoglutarate reductase: RBRH_01278.
2) 3-Phosphonooxypyruvate <=> O-Phospho-L-serine. O-Phospho-L-serine + 2-Oxoglutarate <=> 3-Phosphonooxypyruvate + L-Glutamate (R04173, EC 2.6.1.52). Catalysed by phosphoserine aminotransferase: RBRH_01712.
3) O-Phospho-L-serine <=> L-Serine. O-Phospho-L-serine + H2O <=> L-Serine + Orthophosphate (R00582, EC 3.1.3.3). Catalysed by phosphoserine phosphatase: RBRH_03703.

Phenylalanine biosynthesis, chorismate => phenylpyruvate => phenylalanine (module M00024, complete in this genome):
1) Chorismate <=> Prephenate (R01715, EC 5.4.99.5). Catalysed by chorismate mutase / prephenate dehydratase: RBRH_01713.
2) Prephenate <=> Phenylpyruvate. Prephenate <=> Phenylpyruvate + H2O + CO2 (R01373, EC 4.2.1.51). Catalysed by chorismate mutase / prephenate dehydratase: RBRH_01713.
3) Phenylpyruvate <=> L-Phenylalanine. L-Phenylalanine + 2-Oxoglutarate <=> Phenylpyruvate + L-Glutamate (R00694, EC 2.6.1.57, 2.6.1.9). Catalysed by histidinol-phosphate aminotransferase: RBRH_02292; aromatic-amino-acid transaminase: RBRH_00490, RBRH_02874.

Tyrosine biosynthesis, chorismate => HPP => tyrosine (module M00025, complete in this genome):
1) Chorismate <=> Prephenate. Reaction R01715 (RBRH_01713), as in step 1 of module M00024.
2) Prephenate <=> 3-(4-Hydroxyphenyl)pyruvate. Prephenate + NAD+ <=> 3-(4-Hydroxyphenyl)pyruvate + CO2 + NADH + H+ (R01728, EC 1.3.1.12). Catalysed by prephenate dehydrogenase: RBRH_01714.
3) 3-(4-Hydroxyphenyl)pyruvate <=> L-Tyrosine. L-Tyrosine + 2-Oxoglutarate <=> 3-(4-Hydroxyphenyl)pyruvate + L-Glutamate (R00734, EC 2.6.1.57, 2.6.1.9). Catalysed by histidinol-phosphate aminotransferase: RBRH_02292; aromatic-amino-acid transaminase: RBRH_00490, RBRH_02874.

Proline biosynthesis, glutamate => proline (module M00015, complete in this genome):
1) L-Glutamate <=> L-Glutamyl 5-phosphate. ATP + L-Glutamate <=> ADP + L-Glutamyl 5-phosphate (R00239, EC 2.7.2.11). Catalysed by glutamate 5-kinase: RBRH_03230.
2) L-Glutamyl 5-phosphate <=> L-Glutamate 5-semialdehyde. L-Glutamate 5-semialdehyde + Orthophosphate + NADP+ <=> L-Glutamyl 5-phosphate + NADPH + H+ (R03313, EC 1.2.1.41). Catalysed by glutamate-5-semialdehyde dehydrogenase: RBRH_03177.
3) L-Glutamate 5-semialdehyde <=> (S)-1-Pyrroline-5-carboxylate. L-Glutamate 5-semialdehyde <=> (S)-1-Pyrroline-5-carboxylate + H2O (R03314). Non-enzymatic.
4) (S)-1-Pyrroline-5-carboxylate <=> L-Proline. L-Proline + NADP+ <=> (S)-1-Pyrroline-5-carboxylate + NADPH + H+ (R01251, EC 1.5.1.2). Catalysed by pyrroline-5-carboxylate reductase: RBRH_01662.

UDP-Glc biosynthesis, Glc => UDP-Glc (module M00549, complete in this genome):
1) alpha-D-Glucose <=> alpha-D-Glucose 6-phosphate. ATP + alpha-D-Glucose <=> ADP + alpha-D-Glucose 6-phosphate (R01786, EC 2.7.1.2). Catalysed by glucokinase: RBRH_01407.
2) alpha-D-Glucose 6-phosphate <=> D-Glucose 1-phosphate. D-Glucose 1-phosphate <=> alpha-D-Glucose 6-phosphate (R00959, EC 5.4.2.2). Catalysed by phosphomannomutase / phosphoglucomutase: manB (RBRH_01444).
3) D-Glucose 1-phosphate <=> UDP-glucose. UTP + D-Glucose 1-phosphate <=> Diphosphate + UDP-glucose (R00289, EC 2.7.7.9). Catalysed by UTP--glucose-1-phosphate uridylyltransferase: RBRH_01060.

Phosphatidylethanolamine (PE) biosynthesis, PA => PS => PE (module M00093, complete in this genome):
1) Phosphatidate <=> CDP-diacylglycerol. CTP + Phosphatidate <=> Diphosphate + CDP-diacylglycerol (R01799, EC 2.7.7.41). Catalysed by phosphatidate cytidylyltransferase: RBRH_03570.
2) CDP-diacylglycerol <=> Phosphatidylserine. CDP-diacylglycerol + L-Serine <=> CMP + Phosphatidylserine (R01800, EC 2.7.8.8). Catalysed by CDP-diacylglycerol---serine O-phosphatidyltransferase: RBRH_02513.
3) Phosphatidylserine <=> Phosphatidylethanolamine. Phosphatidylserine <=> Phosphatidylethanolamine + CO2 (R02055, EC 4.1.1.65). Catalysed by phosphatidylserine decarboxylase: RBRH_02512.

Arginine biosynthesis, ornithine => arginine (module M00844, complete in this genome):
1) Carbamoyl phosphate + L-Ornithine <=> L-Citrulline. Carbamoyl phosphate + L-Ornithine <=> Orthophosphate + L-Citrulline (R01398, EC 2.1.3.3). Catalysed by ornithine carbamoyltransferase: RBRH_03322.
2) L-Citrulline + L-Aspartate <=> N-(L-Arginino)succinate. ATP + L-Citrulline + L-Aspartate <=> AMP + Diphosphate + N-(L-Arginino)succinate (R01954, EC 6.3.4.5). Catalysed by argininosuccinate synthase: RBRH_00290.
3) N-(L-Arginino)succinate <=> L-Arginine + Fumarate. N-(L-Arginino)succinate <=> Fumarate + L-Arginine (R01086, EC 4.3.2.1). Catalysed by argininosuccinate lyase: RBRH_03121.

GDP-Man biosynthesis, Fru-6P => GDP-Man (module M01000, complete in this genome):
1) D-Fructose 6-phosphate <=> D-Mannose 6-phosphate. D-Mannose 6-phosphate <=> D-Fructose 6-phosphate (R00772, EC 5.3.1.8). Catalysed by mannose-1-phosphate guanylyltransferase / mannose-6-phosphate isomerase: RBRH_03895.
2) D-Mannose 6-phosphate <=> D-Mannose 1-phosphate (R01818, EC 5.4.2.8). Catalysed by phosphomannomutase / phosphoglucomutase: manB.
3) D-Mannose 1-phosphate <=> GDP-mannose. GTP + D-Mannose 1-phosphate <=> Diphosphate + GDP-mannose (R00885, EC 2.7.7.13). Catalysed by mannose-1-phosphate guanylyltransferase / mannose-6-phosphate isomerase: RBRH_03895.

Glutathione biosynthesis, glutamate => glutathione (module M00118, complete in this genome):
1) L-Glutamate <=> gamma-L-Glutamyl-L-cysteine. ATP + L-Glutamate + L-Cysteine <=> ADP + Orthophosphate + gamma-L-Glutamyl-L-cysteine (R00894, EC 6.3.2.2). Catalysed by glutamate---cysteine ligase: RBRH_00003, RBRH_02205; glutamate---cysteine ligase / carboxylate-amine ligase: RBRH_00791.
2) gamma-L-Glutamyl-L-cysteine <=> Glutathione. ATP + gamma-L-Glutamyl-L-cysteine + Glycine <=> ADP + Orthophosphate + Glutathione (R00497, EC 6.3.2.3). Catalysed by glutathione synthase: RBRH_02204.

Proline degradation, proline => glutamate (module M00970, complete in this genome):
1) L-Proline <=> (S)-1-Pyrroline-5-carboxylate. L-Proline + Quinone <=> (S)-1-Pyrroline-5-carboxylate + Hydroquinone (R01253, EC 1.5.5.2). Catalysed by RHH-type transcriptional regulator, proline utilization regulon repressor / proline dehydrogenase / delta 1-pyrroline-5-carboxylate dehydrogenase: RBRH_00839.
2) (S)-1-Pyrroline-5-carboxylate <=> L-Glutamate 5-semialdehyde. L-Glutamate 5-semialdehyde <=> (S)-1-Pyrroline-5-carboxylate + H2O (R03314). Non-enzymatic.
3) L-Glutamate 5-semialdehyde <=> L-Glutamate. L-Glutamate 5-semialdehyde + NADP+ + H2O <=> L-Glutamate + NADPH + H+ (R13148, EC 1.2.1.88). Catalysed by RHH-type transcriptional regulator, proline utilization regulon repressor / proline dehydrogenase / delta 1-pyrroline-5-carboxylate dehydrogenase: RBRH_00839.

UDP-Galf biosynthesis, UDP-Glc => UDP-Galf (module M01004, complete in this genome):
1) UDP-glucose <=> UDP-alpha-D-galactose (R00291, EC 5.1.3.2). Catalysed by UDP-glucose 4-epimerase: galE (RBRH_01447).
2) UDP-alpha-D-galactose <=> UDP-alpha-D-galactofuranose (R00505, EC 5.4.99.9). Catalysed by UDP-galactopyranose mutase: glf (RBRH_01460).

Heme biosynthesis, plants and bacteria, glutamate => heme (module M00121, partly present):
1) L-Glutamate <=> L-Glutamyl-tRNA(Glu). tRNA(Glu) + L-Glutamate + ATP <=> L-Glutamyl-tRNA(Glu) + Diphosphate + AMP (R05578, EC 6.1.1.17). Catalysed by glutamyl-tRNA synthetase: RBRH_02893.
2) L-Glutamyl-tRNA(Glu) <=> (S)-4-Amino-5-oxopentanoate. L-Glutamyl-tRNA(Glu) + NADPH + H+ <=> (S)-4-Amino-5-oxopentanoate + tRNA(Glu) + NADP+ (R04109, EC 1.2.1.70). Catalysed by glutamyl-tRNA reductase: RBRH_02403.
3) (S)-4-Amino-5-oxopentanoate <=> 5-Aminolevulinate. 5-Aminolevulinate <=> (S)-4-Amino-5-oxopentanoate (R02272, EC 5.4.3.8). Catalysed by glutamate-1-semialdehyde 2,1-aminomutase: RBRH_01412.
4) 5-Aminolevulinate <=> Porphobilinogen. 2 5-Aminolevulinate <=> Porphobilinogen + 2 H2O (R00036, EC 4.2.1.24). Catalysed by porphobilinogen synthase: RBRH_02338.
5) Porphobilinogen <=> Hydroxymethylbilane. Reaction R00084. No gene is listed for this step.
6) Hydroxymethylbilane <=> Uroporphyrinogen III. Hydroxymethylbilane <=> Uroporphyrinogen III + H2O (R03165, EC 4.2.1.75). Catalysed by uroporphyrinogen III methyltransferase / synthase: RBRH_01045.
7) Uroporphyrinogen III <=> Coproporphyrinogen III. Uroporphyrinogen III <=> Coproporphyrinogen III + 4 CO2 (R03197, EC 4.1.1.37). Catalysed by uroporphyrinogen decarboxylase: RBRH_00831.
8) Coproporphyrinogen III <=> Protoporphyrinogen IX. Coproporphyrinogen III + Oxygen <=> Protoporphyrinogen IX + 2 CO2 + 2 H2O (R03220, EC 1.3.3.3). Catalysed by coproporphyrinogen III oxidase: RBRH_02486. Alternatively: Coproporphyrinogen III + 2 S-Adenosyl-L-methionine <=> Protoporphyrinogen IX + 2 CO2 + 2 L-Methionine + 2 5'-Deoxyadenosine (R06895, EC 1.3.98.3). Catalysed by oxygen-independent coproporphyrinogen III oxidase: RBRH_03096.
9) Protoporphyrinogen IX <=> Protoporphyrin. Protoporphyrinogen IX + 3 Acceptor <=> Protoporphyrin + 3 Reduced acceptor (R12605, EC 1.3.99.-). Catalysed by protoporphyrinogen IX oxidase: RBRH_03176.
10) Protoporphyrin <=> Heme. Protoporphyrin + Fe2+ <=> Heme + 2 H+ (R00310, EC 4.98.1.1). Catalysed by protoporphyrin/coproporphyrin ferrochelatase: RBRH_01646.

KDO2-lipid A biosynthesis, Raetz pathway, LpxL-LpxM type (module M00060, partly present):
1) UDP-N-acetyl-alpha-D-glucosamine <=> UDP-3-O-(3-hydroxytetradecanoyl)-N-acetylglucosamine. (3R)-3-Hydroxytetradecanoyl-[acyl-carrier protein] + UDP-N-acetyl-alpha-D-glucosamine <=> Acyl-carrier protein + UDP-3-O-(3-hydroxytetradecanoyl)-N-acetylglucosamine (R04567, EC 2.3.1.129). Catalysed by UDP-N-acetylglucosamine acyltransferase: RBRH_00048.
2) UDP-3-O-(3-hydroxytetradecanoyl)-N-acetylglucosamine <=> UDP-3-O-(3-hydroxytetradecanoyl)-D-glucosamine. UDP-3-O-(3-hydroxytetradecanoyl)-N-acetylglucosamine + H2O <=> UDP-3-O-(3-hydroxytetradecanoyl)-D-glucosamine + Acetate (R04587, EC 3.5.1.108). Catalysed by UDP-3-O-[3-hydroxymyristoyl] N-acetylglucosamine deacetylase: RBRH_03249.
3) UDP-3-O-(3-hydroxytetradecanoyl)-D-glucosamine <=> UDP-2,3-bis(3-hydroxytetradecanoyl)glucosamine. UDP-3-O-(3-hydroxytetradecanoyl)-D-glucosamine + (3R)-3-Hydroxytetradecanoyl-[acyl-carrier protein] <=> UDP-2,3-bis(3-hydroxytetradecanoyl)glucosamine + Acyl-carrier protein (R04550, EC 2.3.1.191). Catalysed by UDP-3-O-[3-hydroxymyristoyl] glucosamine N-acyltransferase: RBRH_03565.
4) UDP-2,3-bis(3-hydroxytetradecanoyl)glucosamine <=> Lipid X. UDP-2,3-bis(3-hydroxytetradecanoyl)glucosamine + H2O <=> UMP + Lipid X (R04549, EC 3.6.1.54). Catalysed by UDP-2,3-diacylglucosamine hydrolase: RBRH_03964.
5) UDP-2,3-bis(3-hydroxytetradecanoyl)glucosamine + Lipid X <=> Lipid A disaccharide. UDP-2,3-bis(3-hydroxytetradecanoyl)glucosamine + Lipid X <=> UDP + Lipid A disaccharide (R04606, EC 2.4.1.182). Catalysed by lipid-A-disaccharide synthase: RBRH_00047.
6) Lipid A disaccharide <=> 2,3,2'3'-Tetrakis(3-hydroxytetradecanoyl)-D-glucosaminyl-1,6-beta-D-glucosamine 1,4'-bisphosphate. ATP + Lipid A disaccharide <=> ADP + 2,3,2'3'-Tetrakis(3-hydroxytetradecanoyl)-D-glucosaminyl-1,6-beta-D-glucosamine 1,4'-bisphosphate (R04657, EC 2.7.1.130). Catalysed by tetraacyldisaccharide 4'-kinase: RBRH_03276.
7) 2,3,2'3'-Tetrakis(3-hydroxytetradecanoyl)-D-glucosaminyl-1,6-beta-D-glucosamine 1,4'-bisphosphate <=> 3-Deoxy-D-manno-octulosonyl-lipid IV(A). 2,3,2'3'-Tetrakis(3-hydroxytetradecanoyl)-D-glucosaminyl-1,6-beta-D-glucosamine 1,4'-bisphosphate + CMP-3-deoxy-D-manno-octulosonate <=> 3-Deoxy-D-manno-octulosonyl-lipid IV(A) + CMP (R04658, EC 2.4.99.12). Catalysed by 3-deoxy-D-manno-octulosonic-acid transferase: waaA (RBRH_01441).
8) 3-Deoxy-D-manno-octulosonyl-lipid IV(A) <=> KDO2-lipid IVA. 3-Deoxy-D-manno-octulosonyl-lipid IV(A) + CMP-3-deoxy-D-manno-octulosonate <=> KDO2-lipid IVA + CMP (R05074, EC 2.4.99.13). Catalysed by 3-deoxy-D-manno-octulosonic-acid transferase: waaA.
9) KDO2-lipid IVA <=> Lauroyl-KDO2-lipid IV(A). Dodecanoyl-[acyl-carrier protein] + KDO2-lipid IVA <=> Lauroyl-KDO2-lipid IV(A) + Acyl-carrier protein (R05146, EC 2.3.1.241). Catalysed by Kdo2-lipid IVA lauroyltransferase/acyltransferase: RBRH_03425.
10) Lauroyl-KDO2-lipid IV(A) <=> KDO2-lipid A. Reaction R05075. No gene is listed for this step.

Methionine biosynthesis, aspartate => homoserine => methionine (module M00017, partly present):
1) L-Aspartate <=> 4-Phospho-L-aspartate. Reaction R00480 (RBRH_03956), as in step 1 of module M00016.
2) 4-Phospho-L-aspartate <=> L-Aspartate 4-semialdehyde. Reaction R02291 (RBRH_00180), as in step 2 of module M00016.
3) L-Aspartate 4-semialdehyde <=> L-Homoserine. Reaction R01773 (RBRH_03674), as in step 3 of module M00018. Alternatively: Reaction R01775 (RBRH_03674), as in step 3 of module M00018.
4) L-Homoserine <=> O-Succinyl-L-homoserine. Succinyl-CoA + L-Homoserine <=> CoA + O-Succinyl-L-homoserine (R01777, EC 2.3.1.46). Catalysed by homoserine O-acetyltransferase/O-succinyltransferase: RBRH_00994.
5) O-Succinyl-L-homoserine <=> L-Cystathionine. Reaction R03260. No gene is listed for this step.
6) From the product of step 3: L-Homoserine <=> O-Phospho-L-homoserine. Reaction R01771 (RBRH_01055), as in step 4 of module M00018.
7) O-Phospho-L-homoserine <=> L-Cystathionine. Reaction R13363. No gene is listed for this step.
8) L-Cystathionine <=> L-Homocysteine. L-Cystathionine + H2O <=> L-Homocysteine + Ammonia + Pyruvate (R01286, EC 4.4.1.13). Catalysed by cysteine-S-conjugate beta-lyase: RBRH_03704.
